AGORA2 Escherichia coli NC101: Ascorbate and aldarate metabolism
Organism: Escherichia coli NC101
8 reactions and 13 genes.

reaction | equation | compartment | EC | gene rule | PMID
2DDPENTHL: 2-Dehydro-3-deoxy-L-arabinonate hydro-lyase | 2-Dehydro-3-deoxy-L-pentonate => 2,5-Dioxopentanoate + H2O | cytosol | 4.2.1.43 | WP_000048190.1 or ECNC101_RS09570 | -
ASCBPL: L-ascorbate 6-phosphate lactonase | L-ascorbate-6-phosphate + H2O => 3-keto-L-gulonate-6-phosphate + H+ | cytosol | 3.1.1.- | ECNC101_RS05825 | -
GALCTD: galactarate dehydratase | D-Galactarate => 5-Dehydro-4-deoxy-D-glucarate + H2O | cytosol | 4.2.1.42 | ECNC101_RS01300 or (WP_000699401.1 or ECNC101_RS07880 or WP_001226625.1 or ECNC101_RS09510) | -
GLCRAL: 5-dehydro-4-deoxyglucarate aldolase | 5-Dehydro-4-deoxy-D-glucarate => 2-Hydroxy-3-oxopropanoate + Pyruvate | cytosol | 4.1.2.20 | ECNC101_RS01290 | -
2DH3DGLCA: 2-dehydro-3-deoxyglucarate aldolase (EC 4.1.2.20) | 2-Hydroxy-3-oxopropanoate + Pyruvate <=> 2-Dehydro-3-deoxy-D-glucarate | cytosol | 4.1.2.20 | ECNC101_RS01290 | -
GLCRD: glucarate dehydratase | D-glucarate(2-) => 5-Dehydro-4-deoxy-D-glucarate + H2O | cytosol | 4.2.1.40 | WP_000098250.1 or ECNC101_RS21715 or WP_000211790.1 | -
GLCRHL: D-glucarate hydro-lyase | D-glucarate(2-) => 2-Dehydro-3-deoxy-D-glucarate + H2O | cytosol | 4.2.1.40 | WP_000211790.1 or WP_000098250.1 or ECNC101_RS21715 | -
LGCN14LACH: L-Gulono-1,4-lactone lactonohydrolase | L-gulono-1,4-lactone + H2O <=> L-gulonate + H+ | cytosol | - | WP_000635528.1 | -